Galactose metabolism in an organism or community that the file does not name
Subsystem of NP_bin_50_pep (JianfengLiu1/Biohydrogen_GEMs_iMeta), a genome-scale metabolic model of an organism or community that the file does not name. It holds 4 reactions and 2 genes.
The model file names no subsystems; reactions are grouped by the subsystem or pathway that their identifiers have in BiGG, VMH, KEGG or MetaCyc, so a group may be only a fragment of its pathway.

1. Galactose-6-phosphate isomerase
   D-Galactose 6-phosphate <=> D-Tagatose 6-phosphate  (cytosol)
   Genes: NP_bin_50_GM000155

2. CT6PT
   CTP + D-Tagatose 6-phosphate => CDP + H+ + D-Tagatose 1,6-biphosphate  (cytosol)
   Genes: NP_bin_50_GM001213

3. UT6PT
   D-Tagatose 6-phosphate + UTP => H+ + D-Tagatose 1,6-biphosphate + UDP  (cytosol)
   Genes: NP_bin_50_GM001213

4. Galactose 1 phosphate uridylyltransferase, EC 2.7.7.10, 2.7.7.64
   Alpha-D-Galactose 1-phosphate + H+ + UTP <=> Diphosphate + UDPgalactose  (cytosol)